Ascorbate and aldarate metabolism in Nocardia donostiensis
Subsystem of 1538463.5 (emmamglass/ProbioticsAndWomensHealth), a genome-scale metabolic model of Nocardia donostiensis. It holds 8 reactions and 14 genes.
The model file names no subsystems; reactions are grouped by the subsystem or pathway that their identifiers have in BiGG, VMH, KEGG or MetaCyc, so a group may be only a fragment of its pathway.
Identifiers like psl:Psta_4204 are KEGG genes, often of other species, which seem to stand in for this genome's matching genes.

- L-Gulonolactone + H2O <-> Gulonate + H+ in the cytosol. L-Gulono-1,4-lactone lactonohydrolase (EC 3.1.1.17, 3.1.1.25), encoded by psl:Psta_4204 or salj:SMD11_0990.
- Glucurone + 2 H2O + NAD <-> D-Glucarate + NADH + 3 H+ in the cytosol. D-Glucuronolactone:NAD+ oxidoreductase (EC 1.2.1.3), encoded by ncy:NOCYR_4389 or ncy:NOCYR_1046 or sld:T261_0279 or ncy:NOCYR_5340.
- L-Galactose + NAD <-> L-Galactono-1,4-lactone + NADH + H+ in the cytosol. L-Galactose:Nad+ 1-Oxidoreductase (EC 1.1.1.122, 1.1.1.316), encoded by mdx:BTO20_27770 or lne:FZC33_02890 or bri:FDF13_08190.
- 5-Dehydro-4-deoxy-D-glucarate + H+ -> H2O + CO2 + 2,5-Dioxopentanoate in the cytosol. 5-Dehydro-4-deoxy-D-glucarate hydro-lyase (decarboxylating) (EC 4.2.1.41), encoded by smal:SMALA_8023.
- L-Ascorbate 6-phosphate + H2O <-> 3-keto-L-gulonate-6-phosphate in the cytosol. L-ascorbate 6-phosphate lactonase (EC 3.1.1.-), encoded by plut:EI981_01725 or pbor:BSF38_01738.
- O2 + L-Gulonolactone -> L-xylo-Hexulonolactone + H2O2 in the cytosol. L-Gulono-1,4-Lactone:Oxygen 2-Oxidoreductase (EC 1.1.3.8), encoded by riv:Riv7116_6302.
- L-Ascorbate + H+ <-> L-xylo-Hexulonolactone in the cytosol. rxn00449 (EC 1.1.3.8), encoded by riv:Riv7116_6302.
- O2 + 2 L-Ascorbate + 2 H+ -> 2 Dehydroascorbate + 2 H2O in the cytosol. AA oxidase (EC 1.10.3.3), encoded by xbc:ELE36_06445.